One subsystem of Path2Models BMID000000140788, a genome-scale metabolic model of Kytococcus sedentarius (strain ATCC 14392 / DSM 20547 / CCM 314 / 541): 20 reactions and 30 genes.
The model assigns no subsystems; reactions are grouped by the KEGG pathway of their KEGG reaction, so a group may be only a fragment of its pathway. Arrows are two-way because the pipeline did not curate directions.

1. (S)-3-Hydroxybutanoyl-CoA hydro-lyase, EC 4.2.1.-, 4.2.1.116, 4.2.1.17, 4.2.1.55
   H2O + crotonoyl-CoA(4-) ⇌ (S)-3-hydroxybutanoyl-CoA(4-)  (intracellular)
   Genes: Ksed_01520 or MetaCyc_GI4L_152_MONOMER or MetaCyc_GI4L_1903_MONOMER or MetaCyc_GI4L_1935_MONOMER
   KEGG R03026

2. (S)-3-Hydroxybutanoyl-CoA:NAD+ oxidoreductase, EC 1.1.1.157, 1.1.1.211, 1.1.1.35
   H(+) + NADH(2-) + acetoacetyl-CoA(4-) ⇌ (S)-3-hydroxybutanoyl-CoA(4-) + NAD(+)  (intracellular)
   Genes: Ksed_01910 or Ksed_18130 or Ksed_26220
   KEGG R01975

3. primary_alcohol:NAD+ oxidoreductase, EC 1.1.1.1, 1.1.1.71
   H(+) + NADH(2-) + aldehyde ⇌ NAD(+) + a primary alcohol  (intracellular)
   Genes: Ksed_07750 or Ksed_22500 or Ksed_25570
   KEGG R00623, R07326

4. Aldehyde:NAD+ oxidoreductase, EC 1.2.1.3, 1.2.1.5
   H2O + aldehyde + NAD(+) ⇌ 2 H(+) + NADH(2-) + fatty acid anion  (intracellular)
   Genes: Ksed_04370 or Ksed_14840 or Ksed_24920 or MetaCyc_GI4L_973_MONOMER or MetaCyc_GI4L_1016_MONOMER or MetaCyc_GI4L_1096_MONOMER or MetaCyc_GI4L_1479_MONOMER or MetaCyc_GI4L_2480_MONOMER
   KEGG R00538, R00631

5. butanoyl-CoA:acetyl-CoA C-butanoyltransferase, EC 2.3.1.155, 2.3.1.16, 2.3.1.9
   CoA + 3-oxohexanoyl-CoA ⇌ acetyl-CoA(4-) + butanoyl-CoA  (intracellular)
   Genes: Ksed_07120 or Ksed_09440 or Ksed_21250
   KEGG R01177

6. Acetyl-CoA:acetyl-CoA C-acetyltransferase, EC 2.3.1.16, 2.3.1.9
   CoA + acetoacetyl-CoA(4-) ⇌ 2 acetyl-CoA(4-)  (intracellular)
   Genes: Ksed_07120 or Ksed_09440 or Ksed_21250
   KEGG R00238

7. Butanoyl-CoA:oxygen 2-oxidoreductase, EC 1.3.3.6, 1.3.8.1, 1.3.8.7, 1.3.99.-, 1.3.99.2, 1.3.99.3
   H(+) + crotonoyl-CoA(4-) + FADH2 ⇌ H(+) + butanoyl-CoA + FAD  (intracellular)
   Genes: Ksed_21270
   KEGG R01175

8. (S)-Hydroxyhexanoyl-CoA hydro-lyase, EC 4.2.1.-, 4.2.1.17, 4.2.1.74
   H2O + trans-hex-2-enoyl-CoA ⇌ (S)-3-hydroxyhexanoyl-CoA  (intracellular)
   Genes: Ksed_01520
   KEGG R04749

9. (S)-Hydroxydecanoyl-CoA hydro-lyase, EC 4.2.1.17, 4.2.1.74
   H2O + trans-dec-2-enoyl-CoA ⇌ (S)-3-hydroxydecanoyl-CoA  (intracellular)
   Genes: Ksed_01520 or MetaCyc_GI4L_152_MONOMER or MetaCyc_GI4L_1903_MONOMER or MetaCyc_GI4L_1935_MONOMER
   KEGG R04744

10. Palmitate:CoA ligase (AMP-forming), EC 6.2.1.12, 6.2.1.3
   diphosphate(3-) + AMP + palmitoyl-CoA ⇌ palmitate + CoA + ATP  (intracellular)
   Genes: Ksed_01070 or Ksed_01120 or Ksed_16820 or MetaCyc_GI4L_107_MONOMER or MetaCyc_GI4L_711_MONOMER or MetaCyc_GI4L_1581_MONOMER or MetaCyc_GI4L_1582_MONOMER or MetaCyc_GI4L_2404_MONOMER
   KEGG R01280

11. Hexanoyl-CoA:(acceptor) 2,3-oxidoreductase, EC 1.3.3.6, 1.3.8.1, 1.3.8.7, 1.3.8.8, 1.3.99.-, 1.3.99.13, 1.3.99.2, 1.3.99.3
   H(+) + FADH2 + trans-hex-2-enoyl-CoA ⇌ H(+) + hexanoyl-CoA + FAD  (intracellular)
   Genes: Ksed_21270
   KEGG R04751

12. Octanoyl-CoA:oxygen 2-oxidoreductase, EC 1.3.3.6, 1.3.8.7, 1.3.8.8, 1.3.99.-, 1.3.99.13, 1.3.99.3
   H(+) + octanoyl-CoA(4-) + FAD ⇌ H(+) + FADH2 + trans-oct-2-enoyl-CoA  (intracellular)
   Genes: Ksed_21270
   KEGG R03777

13. (S)-Hydroxyoctanoyl-CoA hydro-lyase, EC 4.2.1.17, 4.2.1.74
   H2O + trans-oct-2-enoyl-CoA ⇌ (S)-3-hydroxyoctanoyl-CoA  (intracellular)
   Genes: Ksed_01520
   KEGG R04746

14. Decanoyl-CoA:(acceptor) 2,3-oxidoreductase, EC 1.3.3.6, 1.3.8.7, 1.3.8.8, 1.3.99.-, 1.3.99.13, 1.3.99.3
   H(+) + FADH2 + trans-dec-2-enoyl-CoA ⇌ H(+) + decanoyl-CoA + FAD  (intracellular)
   Genes: Ksed_21270
   KEGG R04754

15. Lauroyl-CoA:(acceptor) 2,3-oxidoreductase, EC 1.3.3.6, 1.3.8.7, 1.3.8.8, 1.3.99.-, 1.3.99.13, 1.3.99.3
   H(+) + lauroyl-CoA(4-) + FAD ⇌ H(+) + FADH2 + trans-dodec-2-enoyl-CoA(4-)  (intracellular)
   Genes: Ksed_21270
   KEGG R03857

16. (S)-3-Hydroxydodecanoyl-CoA hydro-lyase, EC 4.2.1.17, 4.2.1.74
   H2O + trans-dodec-2-enoyl-CoA(4-) ⇌ (S)-3-hydroxylauroyl-CoA  (intracellular)
   Genes: Ksed_01520
   KEGG R04170

17. Tetradecanoyl-CoA:(acceptor) 2,3-oxidoreductase, EC 1.3.3.6, 1.3.8.7, 1.3.8.8, 1.3.8.9, 1.3.99.-, 1.3.99.13, 1.3.99.3
   H(+) + myristoyl-CoA(4-) + FAD ⇌ H(+) + FADH2 + trans-tetradec-2-enoyl-CoA  (intracellular)
   Genes: Ksed_21270
   KEGG R03990

18. (S)-3-Hydroxytetradecanoyl-CoA hydro-lyase, EC 4.2.1.17, 4.2.1.74
   H2O + trans-tetradec-2-enoyl-CoA ⇌ (S)-3-hydroxytetradecanoyl-CoA  (intracellular)
   Genes: Ksed_01520
   KEGG R04740

19. Palmitoyl-CoA:oxygen 2-oxidoreductase, EC 1.3.3.6, 1.3.8.7, 1.3.8.8, 1.3.8.9, 1.3.99.-, 1.3.99.13, 1.3.99.3
   H(+) + palmitoyl-CoA + FAD ⇌ H(+) + FADH2 + (E)-hexadec-2-enoyl-CoA  (intracellular)
   Genes: Ksed_21270
   KEGG R01279

20. (S)-3-Hydroxyhexadecanoyl-CoA hydro-lyase, EC 4.2.1.17, 4.2.1.74
   H2O + (E)-hexadec-2-enoyl-CoA ⇌ (S)-3-hydroxypalmitoyl-CoA  (intracellular)
   Genes: Ksed_01520
   KEGG R04738

Subsystem: Fatty acid degradation